NAD metabolism in Streptococcus pneumoniae GA17971
Subsystem of AGORA2 Streptococcus pneumoniae GA17971, a genome-scale metabolic model of Streptococcus pneumoniae GA17971, version 2.01. It holds 11 reactions and 9 genes.

1. NAD Kinase (NADK), EC 2.7.1.23
   ATP + Nicotinamide adenine dinucleotide -> ADP + proton + Nicotinamide adenine dinucleotide phosphate  (cytosol)
   Genes: SPAR52_RS08975

2. NAD kinase (dTTP) (NADK2), EC 2.7.1.23
   dTTP + Nicotinamide adenine dinucleotide -> dTDP + proton + Nicotinamide adenine dinucleotide phosphate  (cytosol)
   Genes: SPAR52_RS08975

3. Nicotinate-Nucleotide Diphosphorylase (Carboxylating) (NNDPR), EC 2.4.2.19
   2 proton + 5-Phospho-alpha-D-ribose 1-diphosphate + quinolinate(2-) -> Carbon dioxide + Nicotinate D-ribonucleotide + Diphosphate  (cytosol)
   Genes: 760793.3.2046.peg

4. Nicotinate-Nucleotide Adenylyltransferase (NNATr), EC 2.7.7.1, 2.7.7.18
   ATP + proton + Nicotinate D-ribonucleotide -> Deamino-NAD+ + Diphosphate  (cytosol)
   Genes: 760793.3.1741_4.peg

5. NAD synthase (nh3) (NADS1), EC 6.3.1.5, 6.3.5.1
   ATP + Deamino-NAD+ + Ammonium -> AMP + proton + Nicotinamide adenine dinucleotide + Diphosphate  (cytosol)
   Genes: 760793.3.1413.peg

6. Nicotinate-nucleotide dimethylbenzimidazole phosphoribosyltransferase (NNDMBRT), EC 2.4.2.21
   5,6-Dimethylbenzimidazole + Nicotinate D-ribonucleotide -> N1-(5-Phospho-alpha-D-ribosyl)-5,6-dimethylbenzimidazole + proton + Nicotinate  (cytosol)

7. NAPRTase (NAPRT), EC 2.4.2.11
   proton + Nicotinate + 5-Phospho-alpha-D-ribose 1-diphosphate -> Nicotinate D-ribonucleotide + Diphosphate  (cytosol)
   Genes: SPAR52_RS10390

8. nucleotide phosphatase (NP1_r), EC 2.4.2.1
   proton + Nicotinate + alpha-D-Ribose 1-phosphate <-> Nicotinate D-ribonucleoside + hydrogenphosphate  (cytosol)
   Genes: SPAR52_RS07805 or SPAR52_RS07820

9. NADH peroxidase (NPR)
   Hydrogen peroxide + proton + Nicotinamide adenine dinucleotide - reduced -> 2 Water + Nicotinamide adenine dinucleotide  (cytosol)
   Genes: SPAR52_RS10630

10. Purine-Nucleoside Phosphorylase (PNP), EC 2.4.2.-, 2.4.2.1
   hydrogenphosphate + N-Ribosylnicotinamide <-> proton + Nicotinamide + alpha-D-Ribose 1-phosphate  (cytosol)
   Genes: (SPAR52_RS07820 or SPAR52_RS07805) or SPAR52_RS07805

11. nicotinamidase (NNAM), EC 3.5.1.19
   Water + Nicotinamide -> Nicotinate + Ammonium  (cytosol)
   Genes: SPAR52_RS11180

Genes: SPAR52_RS08975, 760793.3.1413.peg, SPAR52_RS10390, SPAR52_RS11180, 760793.3.1741_4.peg, 760793.3.2046.peg, SPAR52_RS07805, SPAR52_RS07820, SPAR52_RS10630